AGORA2 Bacillus cereus MSX D12, a genome-scale metabolic model of Bacillus cereus MSX D12: subsystems with one or two reactions

Polycyclic aromatic hydrocarbon degradation
- 1-Hydroxy-2-naphthoate + 2 H+ + NADH + O2 -> 1,2-Naphthalenediol + CO2 + H2O + NAD+ in the cytosol. Salicylate hydroxylase (EC 1.14.13.1), encoded by II9_RS23115 or II9_RS16970.
- H+ + NADH + O2 + Salicylic acid, o-Hydroxybenzoic acid -> Catechol + CO2 + H2O + NAD+ in the cytosol. salicylate,NADH:oxygen oxidoreductase (1-hydroxylating, decarboxylating) (EC 1.14.13.1), encoded by II9_RS16970 or II9_RS23115.

D-Arginine and D-ornithine metabolism
- 2-Oxocarboxylate + D-arginine <-> 5-Guanidino-2-oxopentanoate + D-Amino acid + H+ in the cytosol. D-Arginine:2-oxoglutarate aminotransferase, encoded by WP_000648363.1 or WP_001998631.1.
- 2-Oxocarboxylate + D-ornithinium(1+) <-> 5-amino-2-oxopentanoic acid + D-Amino acid + H+ in the cytosol. D-Ornithine:2-oxoglutarate aminotransferase, encoded by WP_001998631.1 or WP_000648363.1.

Toluene degradation
- (Hydroxymethylphenyl)succinyl-CoA + NAD+ <-> Benzoylsuccinyl-CoA + H+ + NADH in the cytosol. (3S)-3-Hydroxyacyl-CoA:NAD+ oxidoreductase, encoded by II9_RS02805 or WP_000486396.1.
- 4-Methylmuconolactone <-> 3-Methylmuconolactone in the cytosol. 4-Carboxymethyl-4-methylbut-2-en-1,4-olide methylmutase, encoded by WP_000839371.1.

Carbon fixation pathways in prokaryotes
- 3-hydroxypropanoyl-CoA(4-) <-> H2O + acryloyl-CoA(4-) in the cytosol. 3-Hydroxypropionyl-CoA hydro-lyase, encoded by WP_000914178.1 or WP_000025011.1 or WP_000454170.1 or WP_000219483.1 or II9_RS05360 or WP_000911290.1.
- 3-hydroxypropanoyl-CoA(4-) + ADP + phosphate <-> 3-hydroxypropionate + ATP + CoA in the cytosol. 3-Hydroxypropionyl-CoA Synthatase, encoded by WP_000134902.1 or II9_RS16185.

Glycine, serine and threonine metabolism
- 2-Aminobut-2-enoate + H2O <-> 2-Oxobutanoate + Ammonium in the cytosol. 2-Aminobut-2-enoate aminohydrolase (spontaneous), encoded by WP_001046596.1.

Tropane, piperidine and pyridine alkaloid biosynthesis
- Acetyl-CoA + Pseudotropine <-> Acetylpseudotropine + CoA in the cytosol. acetyl-CoA:pseudotropine O-acetyltransferase, encoded by II9_RS07130 or WP_000763079.1.
- Acyl coenzyme A + Pseudotropine <-> CoA + H+ + O-Acylpseudotropine in the cytosol. acyl-CoA:pseudotropine O-acyltransferase, encoded by II9_RS07130 or WP_000763079.1.

Phosphonate and phosphinate metabolism
- (2-Aminoethyl)phosphonate + Pyruvate -> L-alanine + Phosphonoacetaldehyde in the cytosol. 2 aminoethylphosphonate pyruvate transaminase (EC 2.6.1.37), encoded by II9_RS20770.

Indole alkaloid biosynthesis
- 17-O-Acetylnorajmaline + NADP+ <-> 1,2-Dihydrovomilenine + 2 H+ + NADPH in the cytosol. 17-O-acetylnorajmaline:NADP+ oxidoreductase, encoded by WP_000282591.1 or WP_000283342.1.

Atrazine degradation
- Biuret + H2O <-> Allophanate + Ammonium in the cytosol. biuret amidohydrolase, encoded by II9_RS09065 or WP_000279468.1 or WP_000957059.1 or II9_RS08180.
- Biuret + H2O + H+ <-> CO2 + Ammonium + Urea in the cytosol. Biuret amidohydrolase, encoded by WP_000279468.1 or II9_RS09065 or II9_RS08180 or WP_000957059.1.

C5-branched dibasic acid metabolism
- (3S)-Citryl-CoA <-> Acetyl-CoA + H+ + Oxaloacetate in the cytosol. (3S)-citryl-CoA oxaloacetate-lyase (acetyl-CoA-forming), encoded by II9_RS00050.

Oxidative phosphorylation
- 4 H+ [cytosol] + 0.5 O2 [cytosol] + Ubiquinol-8 [cytosol] -> H2O [cytosol] + 4 H+ [extracellular space] + Ubiquinone-8 [cytosol]. Cytochrome Cbb3 oxidase (Ubiquinol) (EC 1.10.3.10), encoded by 1053222.3.1620_5.peg or 1053222.3.1621_6.peg or 1053222.3.1622_7.peg or 1053222.3.1623_8.peg.
- H2O + Diphosphate -> H+ + 2 phosphate in the cytosol. Inorganic Diphosphatase (EC 3.6.1.1), encoded by (II9_RS14115 or WP_000416845.1) or WP_000067038.1.

Nicotine degradation
- 2,3-Dimethylmalate <-> Propionate + Pyruvate in the cytosol. 2,3-Dimethylmalate pyruvate-lyase, encoded by WP_000963874.1.

tRNA Charging
- L-Glutamyl-tRNA(Glu) + H+ + NADPH -> L-Glutamate 1-semialdehyde + NADP+ + tRNA (Glu) in the cytosol. glutamyl-tRNA reductase (EC 1.2.1.70), encoded by II9_RS05640 or WP_000547851.1.
- ATP + L-glutamate + tRNA (Glu) -> AMP + L-Glutamyl-tRNA(Glu) + Diphosphate in the cytosol. Glutamyl-tRNA synthetase (EC 6.1.1.17), encoded by II9_RS27180.

Glycosphingolipid metabolism
- gibberellin A1(1-) + H2O -> GA2 + D-Galactose in the cytosol. Beta-Galactosidase (EC 3.2.1.23), encoded by II9_RS26175 or II9_RS26110.

Arachidonic acid metabolism
- 5(S)-HPETE(1-) + 2 Reduced glutathione -> 5(S)-HETE + Oxidized glutathione + H2O in the cytosol. Glutathione Peroxidase (EC 1.11.1.9), encoded by WP_000219435.1.

Biosynthesis of siderophore group nonribosomal peptides
- H2O + Isochorismate -> 2,3-Dihydro-2,3-dihydroxybenzoate + Pyruvate in the cytosol. isochorismatase (EC 3.3.2.1), encoded by II9_RS13400 or WP_000844901.1 or WP_001064616.1 or II9_RS06680 or II9_RS13395 or WP_000798715.1 or II9_RS28425 or WP_001007244.1 or WP_000806348.1 or II9_RS19425 or WP_000709526.1 or II9_RS25990 or WP_000816786.1 or WP_000589748.1.
- Isochorismate -> Pyruvate + Salicylic acid, o-Hydroxybenzoic acid in the cytosol. Isochorismate pyruvate-lyase (salicylate-forming) (EC 4.1.99.-), encoded by II9_RS06930 or WP_000802124.1.

Taurine and hypotaurine metabolism
- L-cysteate(1-) + H+ -> CO2 + Taurine in the cytosol. 3-Sulfoalanine Carboxy-Lyase (EC 4.1.1.15, 4.1.1.29), encoded by WP_001075268.1 or WP_000084881.1 or II9_RS08245.
- L-arginine + Taurine <-> Ornithine + Taurocyamine in the cytosol. L-arginine:taurine amidinotransferase, encoded by II9_RS24085 or WP_000667661.1 or WP_000667676.1 or II9_RS11625.

Histone phosphorylation
- Protein serine <-> [Protein]-D-serine in the cytosol. [Protein]-L-serine epimerase, encoded by WP_000773996.1 or WP_000109646.1 or II9_RS05550 or II9_RS23025.
- ATP + Protein histidine -> ADP + H+ + Protein N-pros-phosphohistidine in the cytosol. ATP:protein-L-histidine N(pi)-phosphotransferase, encoded by II9_RS04735 or WP_000034576.1.

Limonene and pinene degradation
- cis-2-Methyl-5-isopropylhexa-2,5-dienal + H2O + NAD+ <-> cis-2-Methyl-5-isopropylhexa-2,5-dienoic acid + 2 H+ + NADH in the cytosol. cis-2-Methyl-5-isopropylhexa-2,5-dienal dehydrogenase, encoded by II9_RS15825 or II9_RS09400 or WP_000414848.1 or WP_001290626.1.
- H2O + NAD+ + trans-2-Methyl-5-isopropylhexa-2,5-dienal <-> 2 H+ + NADH + trans-2-Methyl-5-isopropylhexa-2,5-dienoic acid in the cytosol. trans-2-Methyl-5-isopropylhexa-2,5-dienal dehydrogenase, encoded by WP_001290626.1 or II9_RS15825 or WP_000414848.1 or II9_RS09400.

Primary amine metabolism
- H2O + N-Methyl-2-oxoglutaramate <-> 2-Oxoglutarate + methylammonium in the cytosol. N-Methyl-2-oxoglutaramate methylamidohydrolase, encoded by WP_000759429.1 or WP_000877253.1 or WP_000405427.1 or WP_000379161.1.

Cyanoamino acid metabolism
- (Z)-Phenylacetaldehyde oxime <-> Benzyl cyanide + H2O in the cytosol. (Z)-phenylacetaldehyde-oxime hydro-lyase, encoded by II9_RS26370 or II9_RS17340 or WP_000054188.1 or WP_000390599.1.

Aminophosphonate metabolism
- H2O + Phosphonoacetaldehyde -> Acetaldehyde + phosphate in the cytosol. phosphonoacetaldehyde hydrolase (EC 3.11.1.1), encoded by WP_000687359.1 or II9_RS20775.

Lipoate metabolism
- ATP + Lipoate <-> lipoyl-AMP(1-) + Diphosphate in the cytosol. RE1944 (EC 2.3.1.65), encoded by II9_RS21880.

Carbon fixation in photosynthetic organisms
- H2O + Sedoheptulose 1,7-bisphosphate -> phosphate + Sedoheptulose 7-phosphate in the cytosol. Sedoheptulose 1,7-bisphosphate 1-phosphohydrolase, encoded by WP_000861820.1.

Others
- ATP + Dephospho-CoA + H+ <-> Adenine + 2-(5-triphosphoribosyl)-3-dephospho-CoA in the cytosol. triphosphoribosyl-dephospho-CoA synthase, encoded by II9_RS08940 or WP_000517539.1 or II9_RS01365.
- H2O + Peptide-L-methionine + Oxidized thioredoxin <-> Peptide-L-methionine (R)-S-oxide + Reduced thioredoxin in the cytosol. Peptide-methionine thioredoxin-disulfide S-oxidoreductase, encoded by II9_RS00775.